# De Novo Triacylglycerol Biosynthesis TG(i-22:0/17:0/i-18:0) (SMP0107871, PW108912)

Organism: Rattus norvegicus
Category: Metabolic

## Summary
A triglyceride (TG, triacylglycerol, TAG, or triacylglyceride) is an ester derived from glycerol and three fatty acids. Triglycerides are the main constituents of body fat in humans and other animals, as well as vegetable fat. They are also present in the blood to enable the bidirectional transference of adipose fat and blood glucose from the liver, and are a major component of human skin oils (Wikipedia). De novo biosynthesis of triglycerides is also known as the phosphatidic acid pathway, and it is mainly associated with the liver and adipose tissue. All membrane-localized enzymes are coloured dark green in the image. First, dihydroxyacetone phosphate (or glycerone phosphate) from glycolysis is used by the cytosolic enzyme glycerol-3-phosphate dehydrogenase [NAD(+)] to synthesize sn-glycerol 3-phosphate. Second, the mitochondrial outer membrane enzyme glycerol-3-phosphate acyltransferase esterifies an acyl-group to the sn-1 position of sn-glycerol 3-phosphate to form 1-acyl-sn-glycerol 3-phosphate (lysophosphatidic acid or LPA). The next three steps are localized to the endoplasmic reticulum membrane. The enzyme 1-acyl-sn-glycerol-3-phosphate acyltransferase converts LPA into phosphatidic acid (1,2-diacyl-sn-glycerol 3-phosphate) by esterifying an acyl-group to the sn-2 position of the glycerol backbone. Next, magnesium-dependent phosphatidate phosphatase catalyzes the conversion of phosphatidic acid into diacylglycerol. Last, the enzyme diacylglycerol O-acyltransferase synthesizes triacylglycerol from diacylglycerol and a fatty acyl-CoA.

## Proteins
Glycerol-3-phosphate dehydrogenase [NAD(+)] (Gpd1l, D3ZAP9); Glycerol-3-phosphate acyltransferase 2, mitochondrial (Gpat2, D3ZI76); 1-acylglycerol-3-phosphate O-acyltransferase 1; Lipin 2; Diacylglycerol O-acyltransferase 1 (Dgat1, Q9ERM3)

## Metabolites
Coenzyme A; DG(i-22:0/17:0/0:0); Dihydroxyacetone phosphate; Glycerol 3-phosphate; Heptadecanoyl-CoA; Hydrogen Ion; Isodocosanoyl-CoA; Isooctadecanoyl-CoA; LPA(i-22:0/0:0); NAD; NADH; PA(i-22:0/17:0); Phosphate; TG(i-22:0/17:0/i-18:0); Water

## Steps
1. NADH + Dihydroxyacetone phosphate + Hydrogen Ion => NAD + Glycerol 3-phosphate; catalysed by Glycerol-3-phosphate dehydrogenase [NAD(+)], cytoplasmic (Gpd1l)
2. Isodocosanoyl-CoA + Glycerol 3-phosphate => Coenzyme A + LPA(i-22:0/0:0); catalysed by Glycerol-3-phosphate acyltransferase 2, mitochondrial (Gpat2)
3. Transport: LPA(i-22:0/0:0) [Mitochondrial Outer Membrane] => LPA(i-22:0/0:0) [Endoplasmic Reticulum Membrane]
4. Heptadecanoyl-CoA + LPA(i-22:0/0:0) => Coenzyme A + PA(i-22:0/17:0); catalysed by 1-acylglycerol-3-phosphate O-acyltransferase 1
5. Water + PA(i-22:0/17:0) => DG(i-22:0/17:0/0:0) + Phosphate; catalysed by Lipin 2
6. DG(i-22:0/17:0/0:0) + Isooctadecanoyl-CoA => Coenzyme A + TG(i-22:0/17:0/i-18:0); catalysed by Diacylglycerol O-acyltransferase (Dgat1)

## Linked pathways
Glycolysis via Dihydroxyacetone phosphate